N-glycan degradation in Cutibacterium acnes HL053PA1
Subsystem of AGORA2 Cutibacterium acnes HL053PA1, a genome-scale metabolic model of Cutibacterium acnes HL053PA1, version 2.01. It holds 5 reactions and 6 genes.

1. beta-D-mannoside mannohydrolase
   beta-D-Mannoside + H2O <=> D-Mannose + ROH  (cytosol)
   Genes: HMPREF9564_RS02475 or WP_002520480.1

2. D-Glucoside glucohydrolase, EC 3.2.1.20, 3.2.1.22
   D-Glucoside + H2O <=> D-glucose + ROH  (cytosol)
   Genes: HMPREF9564_RS02475 or WP_002520480.1

3. beta-L-galactose-1-phosphate phosphohydrolase
   D-galactopyranose 1-phosphate + H2O <=> L-Galactose + phosphate  (cytosol)
   Genes: WP_032496928.1

4. D-Fuconate hydro-lyase
   D-Fuconate <=> 2-Dehydro-3-deoxy-D-fuconate + H2O  (cytosol)
   Genes: WP_002519765.1

5. D-Galactosyl-N-acetyl-D-galactosaminyl-(N-acetylneuraminyl)-D- galactosyl-D-glucosylceramide galactohydrolase
   ganglioside GM1 + H2O <=> N-Acetyl-D-galactosaminyl-1,4-beta-N-acetylneuraminyl-2,3-alpha-D- galactosyl-1,4-beta-D-glucosylceramide + D-Galactose  (cytosol)
   Genes: HMPREF9564_RS05365 or WP_002516535.1